De Novo Triacylglycerol Biosynthesis TG(8:0/17:0/i-22:0) (SMP0106459, PW107500)

Organism: Rattus norvegicus
Category: Metabolic

Summary:
A triglyceride (TG, triacylglycerol, TAG, or triacylglyceride) is an ester derived from glycerol and three fatty acids. Triglycerides are the main constituents of body fat in humans and other animals, as well as vegetable fat. They are also present in the blood to enable the bidirectional transference of adipose fat and blood glucose from the liver, and are a major component of human skin oils (Wikipedia). De novo biosynthesis of triglycerides is also known as the phosphatidic acid pathway, and it is mainly associated with the liver and adipose tissue. All membrane-localized enzymes are coloured dark green in the image. First, dihydroxyacetone phosphate (or glycerone phosphate) from glycolysis is used by the cytosolic enzyme glycerol-3-phosphate dehydrogenase [NAD(+)] to synthesize sn-glycerol 3-phosphate. Second, the mitochondrial outer membrane enzyme glycerol-3-phosphate acyltransferase esterifies an acyl-group to the sn-1 position of sn-glycerol 3-phosphate to form 1-acyl-sn-glycerol 3-phosphate (lysophosphatidic acid or LPA). The next three steps are localized to the endoplasmic reticulum membrane. The enzyme 1-acyl-sn-glycerol-3-phosphate acyltransferase converts LPA into phosphatidic acid (1,2-diacyl-sn-glycerol 3-phosphate) by esterifying an acyl-group to the sn-2 position of the glycerol backbone. Next, magnesium-dependent phosphatidate phosphatase catalyzes the conversion of phosphatidic acid into diacylglycerol. Last, the enzyme diacylglycerol O-acyltransferase synthesizes triacylglycerol from diacylglycerol and a fatty acyl-CoA.

Reactions and transport:
1. NADH + Dihydroxyacetone phosphate + Hydrogen Ion => NAD + Glycerol 3-phosphate; catalyst: Glycerol-3-phosphate dehydrogenase [NAD(+)], cytoplasmic (Gpd1l)
2. Octanoyl-CoA + Glycerol 3-phosphate => Coenzyme A + LPA(8:0/0:0); catalyst: Glycerol-3-phosphate acyltransferase 2, mitochondrial (Gpat2)
3. Transport: LPA(8:0/0:0) [Mitochondrial Outer Membrane] => LPA(8:0/0:0) [Endoplasmic Reticulum Membrane]
4. LPA(8:0/0:0) + Heptadecanoyl-CoA => Coenzyme A + PA(8:0/17:0); catalyst: 1-acylglycerol-3-phosphate O-acyltransferase 1
5. Water + PA(8:0/17:0) => Phosphate + DG(8:0/17:0/0:0); catalyst: Lipin 2
6. Isodocosanoyl-CoA + DG(8:0/17:0/0:0) => Coenzyme A + TG(8:0/17:0/i-22:0); catalyst: Diacylglycerol O-acyltransferase (Dgat1)

Linked pathways:
Glycolysis via Dihydroxyacetone phosphate

Proteins:
Glycerol-3-phosphate dehydrogenase [NAD(+)] (Gpd1l, D3ZAP9); Glycerol-3-phosphate acyltransferase 2, mitochondrial (Gpat2, D3ZI76); 1-acylglycerol-3-phosphate O-acyltransferase 1; Lipin 2; Diacylglycerol O-acyltransferase 1 (Dgat1, Q9ERM3)

Metabolites:
Coenzyme A; DG(8:0/17:0/0:0); Dihydroxyacetone phosphate; Glycerol 3-phosphate; Heptadecanoyl-CoA; Hydrogen Ion; Isodocosanoyl-CoA; LPA(8:0/0:0); NAD; NADH; Octanoyl-CoA; PA(8:0/17:0); Phosphate; TG(8:0/17:0/i-22:0); Water